A KEGG organism pathway
Organism: Listeria monocytogenes 10403S (serotype 1/2a) (Prokaryotes > Bacteria > Bacilli > Listeria)
Projected from a reference pathway through KEGG orthologs, so not all of it need apply to this organism.

## Reactions
* 2-Oxo-3-hydroxy-4-phosphobutanoate <=> O-Phospho-4-hydroxy-L-threonine. O-Phospho-4-hydroxy-L-threonine + 2-Oxoglutarate <=> 2-Oxo-3-hydroxy-4-phosphobutanoate + L-Glutamate (R05085, EC 2.6.1.52). Catalysed by phosphoserine aminotransferase: LMRG_01873.
* D-Ribose 5-phosphate + D-Glyceraldehyde 3-phosphate + L-Glutamine => Pyridoxal phosphate. D-Ribose 5-phosphate + D-Glyceraldehyde 3-phosphate + L-Glutamine <=> Pyridoxal phosphate + L-Glutamate + 3 H2O + Orthophosphate (R10089, EC 4.3.3.6). Catalysed by pyridoxal 5'-phosphate synthase pdxS subunit: LMRG_01252; pyridoxal 5'-phosphate synthase pdxT subunit: LMRG_01253.
* O-Phospho-4-hydroxy-L-threonine => 4-Hydroxy-L-threonine. O-Phospho-4-hydroxy-L-threonine + H2O <=> 4-Hydroxy-L-threonine + Orthophosphate (R05086, EC 4.2.3.1). Catalysed by threonine synthase: LMRG_01701.
* Pyridoxal => Pyridoxal phosphate. ATP + Pyridoxal <=> ADP + Pyridoxal phosphate (R00174, EC 2.7.1.35). Catalysed by pyridoxine kinase: LMRG_00349.
* Pyridoxine => Pyridoxine phosphate. ATP + Pyridoxine <=> ADP + Pyridoxine phosphate (R01909, EC 2.7.1.35). Catalysed by pyridoxine kinase: LMRG_00349.
* Pyridoxamine => Pyridoxamine phosphate. ATP + Pyridoxamine <=> ADP + Pyridoxamine phosphate (R02493, EC 2.7.1.35). Catalysed by pyridoxine kinase: LMRG_00349.

This pathway is Vitamin B6 metabolism - Listeria monocytogenes 10403S (serotype 1/2a).
KEGG pathway lmt00750
Class: Metabolism > Metabolism of cofactors and vitamins

## Modules complete in this genome
* Pyridoxal phosphate biosynthesis, R5P + glyceraldehyde-3P + glutamine => pyridoxal-P (M00916)
